One subsystem of 1305849.3 (emmamglass/PATHGENN), a genome-scale metabolic model of Enterococcus faecium Aus0085: 6 reactions and 20 genes.
The model file names no subsystems; reactions are grouped by the subsystem or pathway that their identifiers have in BiGG, VMH, KEGG or MetaCyc, so a group may be only a fragment of its pathway.
The model names genes by KEGG entries, such as fer:FNB15_04195. These are probably homologs, not this organism's own genes.

reaction | equation | compartment | EC | gene rule | PMID
ATP:selenate adenylyltransferase | Selenate + ATP <-> PPi + Adenylylselenate | cytosol | 2.7.7.4 | fer:FNB15_04195 or rpd:RPD_1153 or pmob:HG718_01310 or rpe:RPE_1761 or gak:X907_0578 or nmv:NITMOv2_0338 | -
Selenocystathionine L-homocysteine-lyase (deaminating) | Selenocystathionine + H2O <-> NH3 + Pyruvate + Selenohomocysteine | cytosol | 4.4.1.8 | tta:Theth_1508 or efc:EFAU004_00463 or efc:EFAU004_02223 | -
5-methyltetrahydropteroyltri-L-glutamate:L-selenohomocysteine Se-methyltransferase | Selenohomocysteine + 5-Methyltetrahydropteroyltri-L-glutamate <-> Selenomethionine + Tetrahydropteroyltri-L-glutamate | cytosol | 2.1.1.13, 2.1.1.14 | efc:EFAU004_00689 or eft:M395_05975 or daa:AKL17_2636 | -
Selenomethionine methanethiol-lyase (deaminating) | Selenomethionine + H2O <-> Methaneselenol + NH3 + 2-Oxobutyrate | cytosol | 4.4.1.1, 4.4.1.11 | cbi:CLJ_B0032 | -
methaneselenol:NADP+ oxidoreductase | Methylselenic acid + 2 NADPH + 3 H+ <-> Methaneselenol + 2 H2O + 2 NADP | cytosol | 1.8.1.9 | tfa:BW733_11380 or tum:CBW65_01530 or ncb:C0V82_10055 or sphz:E3D81_00260 or efau:EFAU085_02020 or taci:TDSAC_0959 or emt:CPZ25_015905 | -
Hydrogen selenide:NADP+ oxidoreductase | Selenite + 3 NADPH + 4 H+ <-> Selenide + 3 H2O + 3 NADP | cytosol | 1.8.1.-, 1.8.1.9 | tfa:BW733_11380 or tum:CBW65_01530 or ncb:C0V82_10055 or sphz:E3D81_00260 or efau:EFAU085_02020 or taci:TDSAC_0959 or emt:CPZ25_015905 | -

Genes: efc:EFAU004_00689, eft:M395_05975, daa:AKL17_2636, fer:FNB15_04195, rpd:RPD_1153, pmob:HG718_01310, rpe:RPE_1761, gak:X907_0578, nmv:NITMOv2_0338, tta:Theth_1508, efc:EFAU004_00463, efc:EFAU004_02223, tfa:BW733_11380, tum:CBW65_01530, ncb:C0V82_10055, sphz:E3D81_00260, efau:EFAU085_02020, taci:TDSAC_0959, emt:CPZ25_015905, cbi:CLJ_B0032

Subsystem: Selenocompound metabolism